# Metabolic pathways - Leclercia sp. LSNIH3 (part 9 of 10)
KEGG pathway leh01100
Organism: Leclercia sp. LSNIH3 (Prokaryotes > Bacteria > Enterobacteria > Leclercia)
The steps and any description are KEGG's general ones. This genome's genes are matched to them by orthology.

## Further reactions
* 3-Hydroxypimeloyl-CoA <=> 3-Oxopimeloyl-CoA. 3-Hydroxypimeloyl-CoA + NAD+ <=> 3-Oxopimeloyl-CoA + NADH + H+ (R05305, EC 1.1.1.35). Catalysed by 3-hydroxyacyl-CoA dehydrogenase / enoyl-CoA hydratase / 3-hydroxybutyryl-CoA epimerase: fadJ; 3-hydroxyacyl-CoA dehydrogenase / enoyl-CoA hydratase / 3-hydroxybutyryl-CoA epimerase / enoyl-CoA isomerase: fadB.
* 3-Oxopimeloyl-CoA <=> Glutaryl-CoA. 3-Oxopimeloyl-CoA + CoA <=> Glutaryl-CoA + Acetyl-CoA (R05586, EC 2.3.1.16). Catalysed by acetyl-CoA acyltransferase: fadA, fadI.
* Biotin <=> Biotinyl-5'-AMP. ATP + Biotin <=> Diphosphate + Biotinyl-5'-AMP (R01074, EC 6.3.4.15). Catalysed by BirA family transcriptional regulator, biotin operon repressor / biotin---[acetyl-CoA-carboxylase] ligase: C3F35_12970.
* Biotinyl-5'-AMP <=> Holo-[carboxylase]. Biotinyl-5'-AMP + Apo-[carboxylase] <=> AMP + Holo-[carboxylase] (R05145, EC 6.3.4.15). Catalysed by BirA family transcriptional regulator, biotin operon repressor / biotin---[acetyl-CoA-carboxylase] ligase: C3F35_12970.
* Urea <=> HCO3-. Urea + 2 H2O <=> HCO3- + 2 Ammonia (R13420, EC 3.5.1.5). Catalysed by urease subunit alpha: ureC (C3F35_15220); urease subunit beta: C3F35_15225; urease subunit gamma: C3F35_15230.
* HCO3- <=> CO2. HCO3- + H+ <=> CO2 + H2O (R10092, EC 4.2.1.1). Catalysed by carbonic anhydrase: C3F35_01775, C3F35_07840; carbonic anhydrase: C3F35_14205.
* Starch <=> Dextrin. Starch <=> Dextrin + Maltose (R02112, EC 3.2.1.1). Catalysed by alpha-amylase: C3F35_10925, C3F35_20315.
* Maltodextrin <=> Maltose. Maltodextrin + H2O <=> Maltose (R11262, EC 3.2.1.1). Catalysed by alpha-amylase: C3F35_10925, C3F35_20315.
* Maltose <=> D-Glucose. Maltose + H2O <=> 2 D-Glucose (R00028, EC 3.2.1.20). Catalysed by alpha-glucosidase: C3F35_06745, C3F35_24435.
* Maltose <=> D-Glucose. Amylose + n D-Glucose <=> n Maltose (R05196, EC 2.4.1.25). Catalysed by 4-alpha-glucanotransferase: C3F35_13490.
* Tetrahydrobiopterin <=> 7,8-Dihydrobiopterin. Tetrahydrobiopterin + NADP+ <=> 7,8-Dihydrobiopterin + NADPH + H+ (R11765, EC 1.5.1.3). Catalysed by dihydrofolate reductase: C3F35_08235.
* O-Acetyl-L-serine <=> S-Sulfo-L-cysteine. O-Acetyl-L-serine + Thiosulfate <=> S-Sulfo-L-cysteine + Acetate (R03132, EC 2.5.1.144). Catalysed by S-sulfo-L-cysteine synthase (O-acetyl-L-serine-dependent): cysM (C3F35_18315).
* Naringenin <=> Naringenin 7-O-beta-D-glucoside. Naringenin 7-O-beta-D-glucoside + H2O <=> Naringenin + beta-D-Glucose (R13081, EC 3.2.1.21). Catalysed by beta-glucosidase: C3F35_19510.
* N-Acetylneuraminate <=> N-Acetyl-D-mannosamine. N-Acetylneuraminate <=> N-Acetyl-D-mannosamine + Pyruvate (R01811, EC 4.1.3.3). Catalysed by N-acetylneuraminate lyase: nanA (C3F35_17315).
* Tyramine <=> 4-Hydroxyphenylacetaldehyde. Tyramine + H2O + Oxygen <=> 4-Hydroxyphenylacetaldehyde + Ammonia + Hydrogen peroxide (R02382, EC 1.4.3.21). Catalysed by primary-amine oxidase: C3F35_22295.
* L-2,4-Diaminobutanoate <=> 1,3-Diaminopropane. L-2,4-Diaminobutanoate <=> 1,3-Diaminopropane + CO2 (R07650, EC 4.1.1.86). Catalysed by L-2,4-diaminobutyrate decarboxylase: C3F35_19590.
* 1,3-Diaminopropane <=> 3-Aminopropanal. 1,3-Diaminopropane + Oxygen + H2O <=> 3-Aminopropanal + Ammonia + Hydrogen peroxide (R03139, EC 1.4.3.21). Catalysed by primary-amine oxidase: C3F35_22295.
* (S)-4-Hydroxymandelonitrile <=> Dhurrin. Dhurrin + H2O <=> (S)-4-Hydroxymandelonitrile + beta-D-Glucose (R10035, EC 3.2.1.21). Catalysed by beta-glucosidase: C3F35_19510.
* Reduced FMN <=> FMN. Reduced FMN + NADP+ <=> FMN + NADPH + H+ (R05706, EC 1.5.1.38, 1.5.1.39). Catalysed by FMN reductase: C3F35_03775; FMN reductase [NAD(P)H]: C3F35_04505.
* Reduced FMN <=> Prenylated FMNH2. Dimethylallyl phosphate + Reduced FMN <=> Prenylated FMNH2 + Orthophosphate (R11225, EC 2.5.1.129). Catalysed by flavin prenyltransferase: C3F35_07060, C3F35_18855.
* 2-Hydroxyhepta-2,4-dienedioate <=> 2,4-Dihydroxyhept-2-enedioate. 2-Hydroxyhepta-2,4-dienedioate + H2O <=> 2,4-Dihydroxyhept-2-enedioate (R06897, EC 4.2.1.-). Catalysed by 2-oxo-hept-3-ene-1,7-dioate hydratase: hpaH (C3F35_08695).
* 2-Oxohept-3-enedioate <=> 2,4-Dihydroxyhept-2-enedioate. 2-Oxohept-3-enedioate + H2O <=> 2,4-Dihydroxyhept-2-enedioate (R04132, EC 4.2.1.-). Catalysed by 2-oxo-hept-3-ene-1,7-dioate hydratase: hpaH.
* L-Ribulose 5-phosphate <=> L-Ribulose. ATP + L-Ribulose <=> ADP + L-Ribulose 5-phosphate (R02439, EC 2.7.1.16). Catalysed by L-ribulokinase: araB.
* Formaldehyde <=> Formate. Formaldehyde + NAD+ + H2O <=> Formate + NADH + H+ (R00604, EC 1.2.1.46). Catalysed by glutathione-independent formaldehyde dehydrogenase: C3F35_24245, C3F35_26355.
* S-(Hydroxymethyl)glutathione <=> S-Formylglutathione. S-(Hydroxymethyl)glutathione + NAD+ <=> S-Formylglutathione + NADH + H+ (R06983, EC 1.1.1.284). Catalysed by S-(hydroxymethyl)glutathione dehydrogenase / alcohol dehydrogenase: C3F35_22765, C3F35_25395.
* S-Formylglutathione <=> Formate. S-Formylglutathione + H2O <=> Formate + Glutathione (R00527, EC 3.1.2.12). Catalysed by S-formylglutathione hydrolase: fghA (C3F35_19380), fghA (C3F35_25385).
* Molybdoenzyme molybdenum cofactor <=> Guanylyl molybdenum cofactor. Molybdoenzyme molybdenum cofactor + GTP <=> Guanylyl molybdenum cofactor + Diphosphate (R11581, EC 2.7.7.77). Catalysed by molybdenum cofactor guanylyltransferase: mobA (C3F35_11900).
* Molybdoenzyme molybdenum cofactor <=> Cytidylyl molybdenum cofactor. Molybdoenzyme molybdenum cofactor + CTP <=> Cytidylyl molybdenum cofactor + Diphosphate (R11582, EC 2.7.7.76). Catalysed by molybdenum cofactor cytidylyltransferase: C3F35_07090.
* Ureidoacrylate <=> Aminoacrylate. Ureidoacrylate + H2O <=> Aminoacrylate + Carbamate (R09980, EC 3.5.1.110). Catalysed by ureidoacrylate peracid hydrolase: rutB.
* Dopamine <=> 3,4-Dihydroxyphenylacetaldehyde. Dopamine + H2O + Oxygen <=> 3,4-Dihydroxyphenylacetaldehyde + Ammonia + Hydrogen peroxide (R04300, EC 1.4.3.21). Catalysed by primary-amine oxidase: C3F35_22295.
* 5-Oxoproline <=> L-Glutamate. ATP + 5-Oxoproline + 2 H2O <=> ADP + Orthophosphate + L-Glutamate (R00251, EC 3.5.2.9). Catalysed by 5-oxoprolinase (ATP-hydrolysing) subunit A: C3F35_05150; 5-oxoprolinase (ATP-hydrolysing) subunit B: C3F35_05160; 5-oxoprolinase (ATP-hydrolysing) subunit C: C3F35_05155.
* Propanoate <=> Propanoyl-CoA. ATP + Propanoate + CoA <=> AMP + Diphosphate + Propanoyl-CoA (R00925, EC 6.2.1.1). Catalysed by acetyl-CoA synthetase: acs.
* Propanoate <=> Propanoyl phosphate. ATP + Propanoate <=> ADP + Propanoyl phosphate (R01353, EC 2.7.2.1, 2.7.2.15). Catalysed by acetate kinase: C3F35_18925; propionate kinase: C3F35_14895.
* D-Tagatose 6-phosphate <=> D-Tagatose 1,6-bisphosphate. D-Tagatose 6-phosphate + ATP <=> D-Tagatose 1,6-bisphosphate + ADP (R03236, EC 2.7.1.11). Catalysed by 6-phosphofructokinase 1: pfkA; 6-phosphofructokinase 2: C3F35_02085.
* D-Tagatose 1,6-bisphosphate <=> D-Glyceraldehyde 3-phosphate. D-Tagatose 1,6-bisphosphate <=> Glycerone phosphate + D-Glyceraldehyde 3-phosphate (R01069, EC 4.1.2.40). Catalysed by tagatose 1,6-diphosphate aldolase GatY/KbaY: C3F35_14845; D-tagatose-1,6-bisphosphate aldolase subunit GatZ/KbaZ: C3F35_14840.
* D-Tagatose 6-phosphate <=> D-Tagatose 1,6-bisphosphate. CTP + D-Tagatose 6-phosphate <=> CDP + D-Tagatose 1,6-bisphosphate (R03237, EC 2.7.1.11). Catalysed by 6-phosphofructokinase 1: pfkA; 6-phosphofructokinase 2: C3F35_02085.
* D-Tagatose 6-phosphate <=> D-Tagatose 1,6-bisphosphate. UTP + D-Tagatose 6-phosphate <=> UDP + D-Tagatose 1,6-bisphosphate (R03238, EC 2.7.1.11). Catalysed by 6-phosphofructokinase 1: pfkA; 6-phosphofructokinase 2: C3F35_02085.
* D-Tagatose 6-phosphate <=> D-Tagatose 1,6-bisphosphate. ITP + D-Tagatose 6-phosphate <=> IDP + D-Tagatose 1,6-bisphosphate (R03239, EC 2.7.1.11). Catalysed by 6-phosphofructokinase 1: pfkA; 6-phosphofructokinase 2: C3F35_02085.
* myo-Inositol 4-phosphate <=> myo-Inositol. myo-Inositol 4-phosphate + H2O <=> myo-Inositol + Orthophosphate (R01186, EC 3.1.3.25). Catalysed by myo-inositol-1(or 4)-monophosphatase: C3F35_03565, C3F35_17775.
* Glycerone <=> Glycerol. Glycerol + NAD+ <=> Glycerone + NADH + H+ (R01034, EC 1.1.1.6). Catalysed by glycerol dehydrogenase: gldA (C3F35_12395).
* 4-Aminobutyraldehyde <=> 4-Aminobutanoate. 4-Aminobutyraldehyde + NADP+ + H2O <=> 4-Aminobutanoate + NADPH + H+ (R01986, EC 1.2.1.3). Catalysed by aldehyde dehydrogenase (NAD+): C3F35_08955.
* 4-Aminobutyraldehyde <=> 4-Aminobutanoate. 4-Aminobutyraldehyde + NAD+ + H2O <=> 4-Aminobutanoate + NADH + H+ (R02549, EC 1.2.1.19, 1.2.1.3). Catalysed by aldehyde dehydrogenase (NAD+): C3F35_08955; aminobutyraldehyde dehydrogenase: patD.
* N-Methylputrescine <=> 1-Methylpyrrolinium. N-Methylputrescine + Oxygen + H+ <=> 1-Methylpyrrolinium + Hydrogen peroxide + Ammonia (R04027, EC 1.4.3.21). Catalysed by primary-amine oxidase: C3F35_22295.
* Putrescine <=> 4-Aminobutyraldehyde. Putrescine + 2-Oxoglutarate <=> 4-Aminobutyraldehyde + L-Glutamate (R01155, EC 2.6.1.82). Catalysed by putrescine aminotransferase: ygjG.
* 3,4-Dihydroxymandelaldehyde <=> 3,4-Dihydroxyphenylethyleneglycol. 3,4-Dihydroxyphenylethyleneglycol + NAD+ <=> 3,4-Dihydroxymandelaldehyde + NADH + H+ (R04880, EC 1.1.1.1). Catalysed by alcohol dehydrogenase: C3F35_22665; S-(hydroxymethyl)glutathione dehydrogenase / alcohol dehydrogenase: C3F35_22765, C3F35_25395; acetaldehyde dehydrogenase / alcohol dehydrogenase: C3F35_21630; alcohol dehydrogenase, propanol-preferring: C3F35_00330; alcohol dehydrogenase: fucO (C3F35_12170).
* Creatinine <=> N-Methylhydantoin. Creatinine + H2O <=> N-Methylhydantoin + Ammonia (R02922, EC 3.5.4.21). Catalysed by cytosine/creatinine deaminase: C3F35_13685.
* L-Glutamate 5-semialdehyde <=> L-Glutamate. L-Glutamate 5-semialdehyde + NAD+ + H2O <=> L-Glutamate + NADH + H+ (R00245, EC 1.2.1.88). Catalysed by RHH-type transcriptional regulator, proline utilization regulon repressor / proline dehydrogenase / delta 1-pyrroline-5-carboxylate dehydrogenase: putA.
* 3'-Phosphoadenylyl sulfate <=> Adenylyl sulfate. 3'-Phosphoadenylyl sulfate + H2O <=> Adenylyl sulfate + Orthophosphate (R00508, EC 3.1.3.7). Catalysed by 3'(2'), 5'-bisphosphate nucleotidase: C3F35_09500.
* Galactitol <=> Galactitol 1-phosphate. Galactitol + Protein N(pi)-phospho-L-histidine <=> Galactitol 1-phosphate + Protein histidine (R05570, EC 2.7.1.200). Catalysed by galactitol PTS system EIIA component: C3F35_14835; galactitol PTS system EIIB component: C3F35_14830; galactitol PTS system EIIC component: C3F35_14825.
* Galactitol 1-phosphate <=> D-Tagatose 6-phosphate. Galactitol 1-phosphate + NAD+ <=> D-Tagatose 6-phosphate + NADH + H+ (R05571, EC 1.1.1.251). Catalysed by galactitol-1-phosphate 5-dehydrogenase: C3F35_14820.
* D-Galactose <=> D-Tagatose (R13545, EC 5.3.1.4). Catalysed by L-arabinose isomerase: C3F35_08175.
* UDP-L-arabinose <=> UDP-L-arabinofuranose (R09009, EC 5.4.99.9). Catalysed by UDP-galactopyranose mutase: C3F35_00460.
* Lactose <=> alpha-D-Glucose + D-Galactose. Lactose + H2O <=> alpha-D-Glucose + D-Galactose (R01678, EC 3.2.1.23). Catalysed by beta-galactosidase: lacZ (C3F35_06440), lacZ (C3F35_24560).
* Raffinose <=> Sucrose. Raffinose + H2O <=> D-Galactose + Sucrose (R01103, EC 3.2.1.22). Catalysed by alpha-galactosidase: C3F35_12155.
* Raffinose <=> Melibiose. Raffinose + H2O <=> Melibiose + D-Fructose (R02410, EC 3.2.1.26). Catalysed by beta-fructofuranosidase: C3F35_24035.
* Melibiose <=> D-Glucose. Melibiose + H2O <=> D-Galactose + D-Glucose (R01101, EC 3.2.1.22). Catalysed by alpha-galactosidase: C3F35_12155.
* Stachyose <=> D-Gal alpha 1->6D-Gal alpha 1->6D-Glucose. Stachyose + H2O <=> D-Gal alpha 1->6D-Gal alpha 1->6D-Glucose + D-Fructose (R03635, EC 3.2.1.26). Catalysed by beta-fructofuranosidase: C3F35_24035.
* D-Gal alpha 1->6D-Gal alpha 1->6D-Glucose <=> D-Galactose. D-Gal alpha 1->6D-Gal alpha 1->6D-Glucose + H2O <=> D-Galactose + Melibiose (R05549, EC 3.2.1.22). Catalysed by alpha-galactosidase: C3F35_12155.
* Raffinose <=> Stachyose. Stachyose + H2O <=> Raffinose + D-Galactose (R03634, EC 3.2.1.22). Catalysed by alpha-galactosidase: C3F35_12155.
* sn-Glycerol 3-phosphate <=> Glycerone phosphate. sn-Glycerol 3-phosphate + NAD+ <=> Glycerone phosphate + NADH + H+ (R00842, EC 1.1.1.94). Catalysed by glycerol-3-phosphate dehydrogenase (NAD(P)+): C3F35_11050.
* sn-Glycerol 3-phosphate <=> Glycerone phosphate. sn-Glycerol 3-phosphate + NADP+ <=> Glycerone phosphate + NADPH + H+ (R00844, EC 1.1.1.94). Catalysed by glycerol-3-phosphate dehydrogenase (NAD(P)+): C3F35_11050.
* sn-Glycerol 3-phosphate <=> Glycerol. ATP + Glycerol <=> ADP + sn-Glycerol 3-phosphate (R00847, EC 2.7.1.30). Catalysed by glycerol kinase: C3F35_05735, glpK (C3F35_12300).
* sn-Glycerol 3-phosphate <=> Glycerone phosphate. sn-Glycerol 3-phosphate + FAD <=> Glycerone phosphate + FADH2 (R00848, EC 1.1.5.3). Catalysed by glycerol-3-phosphate dehydrogenase: C3F35_13460, C3F35_19105; glycerol-3-phosphate dehydrogenase subunit B: C3F35_19100; glycerol-3-phosphate dehydrogenase subunit C: glpC (C3F35_19095).
* sn-Glycerol 3-phosphate <=> 1-Acyl-sn-glycerol 3-phosphate. Acyl phosphate + sn-Glycerol 3-phosphate <=> 1-Acyl-sn-glycerol 3-phosphate + Orthophosphate (R12241, EC 2.3.1.275). Catalysed by acyl phosphate:glycerol-3-phosphate acyltransferase: C3F35_15245.
* 1-Organyl-2-lyso-sn-glycero-3-phosphocholine <=> 1-Radyl-2-acyl-sn-glycero-3-phosphocholine. 1-Radyl-2-acyl-sn-glycero-3-phosphocholine + H2O <=> 1-Organyl-2-lyso-sn-glycero-3-phosphocholine + Carboxylate (R07387, EC 3.1.1.4). Catalysed by phospholipase A1/A2: C3F35_12795.
* 1,2-Diacyl-sn-glycerol <=> Phosphatidate. ATP + 1,2-Diacyl-sn-glycerol <=> ADP + Phosphatidate (R02240, EC 2.7.1.107). Catalysed by diacylglycerol kinase (ATP): C3F35_10385.
* N-Acetyl-D-glucosamine 6-phosphate <=> D-Glucosamine 6-phosphate. N-Acetyl-D-glucosamine 6-phosphate + H2O <=> D-Glucosamine 6-phosphate + Acetate (R02059, EC 3.5.1.25). Catalysed by N-acetylglucosamine-6-phosphate deacetylase: C3F35_05270.
* N-Acetyl-D-glucosamine 6-phosphate <=> N-Acetyl-D-mannosamine 6-phosphate (R02087, EC 5.1.3.9). Catalysed by N-acylglucosamine-6-phosphate 2-epimerase: C3F35_17325.
* N-Acetyl-D-glucosamine 6-phosphate <=> N-Acetylmuramic acid 6-phosphate. (R)-Lactate + N-Acetyl-D-glucosamine 6-phosphate <=> N-Acetylmuramic acid 6-phosphate + H2O (R08555, EC 4.2.1.126). Catalysed by N-acetylmuramic acid 6-phosphate etherase: murQ (C3F35_17685).
* 3-(Methylthio)propanoate <=> 1,2-Dihydroxy-5-(methylthio)pent-1-en-3-one. 1,2-Dihydroxy-5-(methylthio)pent-1-en-3-one + Oxygen <=> 3-(Methylthio)propanoate + Formate + CO (R07363, EC 1.13.11.53). Catalysed by 1,2-dihydroxy-3-keto-5-methylthiopentene dioxygenase: C3F35_05550.
* Lactosylceramide <=> Globotriaosylceramide. H2O + Globotriaosylceramide <=> D-Galactose + Lactosylceramide (R05961, EC 3.2.1.22). Catalysed by alpha-galactosidase: C3F35_12155.
* Globotriaosylceramide <=> Globoside. H2O + Globoside <=> N-Acetyl-D-galactosamine + Globotriaosylceramide (R05963, EC 3.2.1.52). Catalysed by hexosaminidase: C3F35_09285.
* GM3 <=> GM2. GM2 + H2O <=> GM3 + N-Acetyl-D-galactosamine (R06004, EC 3.2.1.52). Catalysed by hexosaminidase: C3F35_09285.
* Pectate <=> 4-(4-Deoxy-alpha-D-gluc-4-enuronosyl)-D-galacturonate. Pectate <=> 4-(4-Deoxy-alpha-D-gluc-4-enuronosyl)-D-galacturonate + Pectate (R02361, EC 4.2.2.9). Catalysed by pectate disaccharide-lyase: C3F35_11740.
* 4-(4-Deoxy-alpha-D-gluc-4-enuronosyl)-D-galacturonate <=> 5-Dehydro-4-deoxy-D-glucuronate. 4-(4-Deoxy-alpha-D-gluc-4-enuronosyl)-D-galacturonate <=> 2 5-Dehydro-4-deoxy-D-glucuronate (R04382, EC 4.2.2.6). Catalysed by oligogalacturonide lyase: C3F35_16075, C3F35_16095.
* 5-Dehydro-4-deoxy-D-glucuronate <=> (4S)-4,6-Dihydroxy-2,5-dioxohexanoate (R04383, EC 5.3.1.17). Catalysed by 4-deoxy-L-threo-5-hexosulose-uronate ketol-isomerase: C3F35_16080.
* Digalacturonate <=> 4-Deoxy-L-threo-hex-4-enopyranuronate. Digalacturonate <=> 4-Deoxy-L-threo-hex-4-enopyranuronate + D-Galacturonate (R13198, EC 4.2.2.6). Catalysed by oligogalacturonide lyase: C3F35_16075, C3F35_16095.
* 4-Deoxy-L-threo-hex-4-enopyranuronate <=> 5-Dehydro-4-deoxy-D-glucuronate (R13196, EC 4.2.99.25). Catalysed by unsaturated pyranuronate lyase: C3F35_16120.
* CDP-diacylglycerol <=> Phosphatidylglycerophosphate. CDP-diacylglycerol + sn-Glycerol 3-phosphate <=> CMP + Phosphatidylglycerophosphate (R01801, EC 2.7.8.5). Catalysed by CDP-diacylglycerol---glycerol-3-phosphate 3-phosphatidyltransferase: C3F35_20415.
* Phosphatidylglycerophosphate <=> Phosphatidylglycerol. Phosphatidylglycerophosphate + H2O <=> Phosphatidylglycerol + Orthophosphate (R02029, EC 3.1.3.27). Catalysed by phosphatidylglycerophosphatase B: C3F35_21830.
* Cardiolipin <=> Phosphatidylglycerol. 2 Phosphatidylglycerol <=> Cardiolipin + Glycerol (R07390, EC 2.7.8.-). Catalysed by cardiolipin synthase A/B: C3F35_04770, cls (C3F35_21675).
* Cardiolipin <=> Phosphatidylglycerol. Phosphatidylglycerol + Phosphatidylethanolamine <=> Cardiolipin + Ethanolamine (R11062, EC 2.7.8.-). Catalysed by cardiolipin synthase C: C3F35_02980.
* D-Glucose 6-phosphate <=> D-Glucose. ATP + D-Glucose <=> ADP + D-Glucose 6-phosphate (R00299, EC 2.7.1.2). Catalysed by glucokinase: C3F35_18465.
* D-Glucose 6-phosphate <=> D-Fructose 6-phosphate (R00771, EC 5.3.1.9). Catalysed by glucose-6-phosphate isomerase: C3F35_10450.
* Lactosylceramide <=> Glucosylceramide. Lactosylceramide + H2O <=> Glucosylceramide + D-Galactose (R03355, EC 3.2.1.23). Catalysed by beta-galactosidase: lacZ.
* Lactosylceramide sulfate <=> Gangliotriaosylceramide-II3 sulfate. Gangliotriaosylceramide-II3 sulfate + H2O <=> Lactosylceramide sulfate + N-Acetyl-D-galactosamine (R12963, EC 3.2.1.52). Catalysed by hexosaminidase: C3F35_09285.
* Glutathione <=> Cys-Gly. Glutathione + H2O <=> Cys-Gly + L-Glutamate (R00494, EC 3.4.19.13). Catalysed by gamma-glutamyltranspeptidase / glutathione hydrolase: C3F35_13385.
* Cys-Gly <=> Glycine + L-Cysteine. Cys-Gly + H2O <=> L-Cysteine + Glycine (R00899, EC 3.4.11.1, 3.4.11.2, 3.4.11.23, 3.4.13.-). Catalysed by leucyl aminopeptidase: C3F35_14475; aminopeptidase N: C3F35_03800; dipeptidase D: C3F35_07355; PepB aminopeptidase: C3F35_17835.
* Glutathione <=> (5-L-Glutamyl)-L-amino acid. Glutathione + L-Amino acid <=> Cys-Gly + (5-L-Glutamyl)-L-amino acid (R01262, EC 2.3.2.2). Catalysed by gamma-glutamyltranspeptidase / glutathione hydrolase: C3F35_13385.
* Glutathione <=> R-S-Glutathione. RX + Glutathione <=> Halide + R-S-Glutathione (R03522, EC 2.5.1.18). Catalysed by glutathione S-transferase: C3F35_01225, C3F35_01525, C3F35_04430, C3F35_10265, C3F35_18905.
* R-S-Glutathione <=> R-S-Cysteinylglycine. R-S-Glutathione + H2O <=> R-S-Cysteinylglycine + L-Glutamate (R03916, EC 2.3.2.2). Catalysed by gamma-glutamyltranspeptidase / glutathione hydrolase: C3F35_13385.
* R-S-Cysteinylglycine <=> S-Substituted L-cysteine. R-S-Cysteinylglycine + H2O <=> S-Substituted L-cysteine + Glycine (R04951, EC 3.4.11.1, 3.4.11.2, 3.4.11.23, 3.4.13.-). Catalysed by leucyl aminopeptidase: C3F35_14475; aminopeptidase N: C3F35_03800; dipeptidase D: C3F35_07355; PepB aminopeptidase: C3F35_17835.
* Glutathione disulfide <=> Glutathione. 2 Glutathione + NADP+ <=> Glutathione disulfide + NADPH + H+ (R00115, EC 1.8.1.7). Catalysed by glutathione reductase (NADPH): C3F35_13060.
* Glutathione <=> 5-Oxoproline + Cys-Gly. Glutathione <=> Cys-Gly + 5-Oxoproline (R11861, EC 4.3.2.7). Catalysed by glutathione-specific gamma-glutamylcyclotransferase: C3F35_21455.
* Glutathione disulfide <=> Glutathione. Hydrogen peroxide + 2 Glutathione <=> Glutathione disulfide + 2 H2O (R00274, EC 1.11.1.9). Catalysed by glutathione peroxidase: C3F35_01210, C3F35_01965.
* Tetrathionate <=> Thiosulfate. Tetrathionate + 2 e- <=> 2 Thiosulfate (R10150). Catalysed by tetrathionate reductase subunit A: C3F35_03450; tetrathionate reductase subunit B: C3F35_03460; tetrathionate reductase subunit C: C3F35_03455.
* Pyridoxal <=> Pyridoxal phosphate. Pyridoxal phosphate + H2O <=> Pyridoxal + Orthophosphate (R00173, EC 3.1.3.74). Catalysed by pyridoxal phosphatase: C3F35_04890; sugar-phosphatase / pyridoxal phosphatase: C3F35_12820.
* 4-Hydroxy-2-oxoglutarate <=> Glyoxylate. 4-Hydroxy-2-oxoglutarate <=> Pyruvate + Glyoxylate (R00470, EC 4.1.3.42). Catalysed by 2-dehydro-3-deoxyphosphogluconate aldolase / (4S)-4-hydroxy-2-oxoglutarate aldolase: C3F35_20840.
* L-Asparagine <=> L-Aspartate. ATP + L-Aspartate + Ammonia <=> AMP + Diphosphate + L-Asparagine (R00483, EC 6.3.1.1). Catalysed by aspartate--ammonia ligase: C3F35_11810.
* L-Asparagine <=> L-Aspartate. L-Asparagine + H2O <=> L-Aspartate + Ammonia (R00485, EC 3.5.1.1). Catalysed by L-asparaginase: C3F35_02295; L-asparaginase / beta-aspartyl-peptidase: C3F35_04530.
* L-Asparagine <=> L-Aspartate. ATP + L-Aspartate + L-Glutamine + H2O <=> AMP + Diphosphate + L-Asparagine + L-Glutamate (R00578, EC 6.3.5.4). Catalysed by asparagine synthase (glutamine-hydrolysing): asnB (C3F35_05290).
* ITP <=> IDP. ITP + H2O <=> IDP + Orthophosphate (R00719, EC 3.6.1.73). Catalysed by inosine/xanthosine triphosphatase: yjjX (C3F35_08455).
* ITP <=> IMP. ITP + H2O <=> IMP + Diphosphate (R00720, EC 3.6.1.66). Catalysed by XTP/dITP diphosphohydrolase: C3F35_15720; nucleoside triphosphate diphosphatase: C3F35_16430.
* ITP <=> IDP. ATP + IDP <=> ADP + ITP (R00722, EC 2.7.4.6). Catalysed by nucleoside-diphosphate kinase: C3F35_17875.
* Ethanol <=> Acetaldehyde. Ethanol + NADP+ <=> Acetaldehyde + NADPH + H+ (R00746, EC 1.1.1.2). Catalysed by alcohol/geraniol dehydrogenase (NADP+): C3F35_14455; alcohol dehydrogenase (NADP+): C3F35_06965.
* Ethanol <=> Acetaldehyde. Ethanol + NAD+ <=> Acetaldehyde + NADH + H+ (R00754, EC 1.1.1.1). Catalysed by alcohol dehydrogenase: C3F35_22665; S-(hydroxymethyl)glutathione dehydrogenase / alcohol dehydrogenase: C3F35_22765, C3F35_25395; acetaldehyde dehydrogenase / alcohol dehydrogenase: C3F35_21630; alcohol dehydrogenase, propanol-preferring: C3F35_00330; alcohol dehydrogenase: fucO.
* Maltose 6'-phosphate <=> D-Glucose 6-phosphate. H2O + Maltose 6'-phosphate <=> D-Glucose + D-Glucose 6-phosphate (R00838, EC 3.2.1.122). Catalysed by maltose-6'-phosphate glucosidase: C3F35_17855.
* Mannitol <=> D-Fructose. Mannitol + NAD+ <=> D-Fructose + NADH + H+ (R00868, EC 1.1.1.11). Catalysed by D-arabinitol 4-dehydrogenase: C3F35_19645.
* D-Ribose <=> D-Ribose 5-phosphate. ATP + D-Ribose <=> ADP + D-Ribose 5-phosphate (R01051, EC 2.7.1.15). Catalysed by ribokinase: C3F35_11850.
* ADP-ribose <=> D-Ribose 5-phosphate. ADP-ribose + H2O <=> AMP + D-Ribose 5-phosphate (R01054, EC 3.6.1.13, 3.6.1.-). Catalysed by ADP-ribose diphosphatase: C3F35_15340; ADP compounds hydrolase: C3F35_13585.
* Butanal <=> Butanoyl-CoA. Butanal + CoA + NAD+ <=> Butanoyl-CoA + NADH + H+ (R01172, EC 1.2.1.10). Catalysed by acetaldehyde dehydrogenase / alcohol dehydrogenase: C3F35_21630.
* 2-Oxosuccinamate <=> Oxaloacetate. 2-Oxosuccinamate + H2O <=> Oxaloacetate + Ammonia (R00348, EC 3.5.1.3). Catalysed by omega-amidase: C3F35_07425.
* Acyl-[acyl-carrier protein] <=> trans-2,3-Dehydroacyl-[acyl-carrier protein]. Acyl-[acyl-carrier protein] + NADP+ <=> trans-2,3-Dehydroacyl-[acyl-carrier protein] + NADPH + H+ (R01404, EC 1.3.1.10). Catalysed by enoyl-[acyl-carrier protein] reductase I: C3F35_21890.
* 5-Methylcytosine <=> Thymine. 5-Methylcytosine + H2O <=> Thymine + Ammonia (R01411, EC 3.5.4.1). Catalysed by cytosine/creatinine deaminase: C3F35_13685.
* 1,4-beta-D-Xylan <=> D-Xylose. D-Xylose + 1,4-beta-D-Xylan <=> 1,4-beta-D-Xylan + H2O (R01433, EC 3.2.1.37). Catalysed by xylan 1,4-beta-xylosidase: C3F35_03605, C3F35_09235.
* 2-Dehydro-3-deoxy-D-xylonate <=> Pyruvate. 2-Dehydro-3-deoxy-D-xylonate <=> Pyruvate + Glycolaldehyde (R01782, EC 4.1.2.28). Catalysed by 2-dehydro-3-deoxy-D-pentonate aldolase: C3F35_09250.
* D-Xylose <=> D-Xylulose (R01432, EC 5.3.1.5). Catalysed by xylose isomerase: xylA.
* Cob(I)alamin <=> Cobamide coenzyme. ATP + Cob(I)alamin <=> Triphosphate + Cobamide coenzyme (R01492, EC 2.5.1.17). Catalysed by cob(I)alamin adenosyltransferase: cobO.
* Deoxycytidine <=> dCMP. dCMP + H2O <=> Deoxycytidine + Orthophosphate (R01664, EC 3.1.3.5, 3.1.3.89, 3.1.3.-). Catalysed by 5'-nucleotidase: C3F35_05280; 5'/3'-nucleotidase: C3F35_16565; 5'-deoxynucleotidase: C3F35_18950; pyrimidine 5'-nucleotidase: C3F35_08560; 5'-nucleotidase / UDP-sugar diphosphatase: ushA.
* Pyridoxal <=> Pyridoxine. Pyridoxine + NADP+ <=> Pyridoxal + NADPH + H+ (R01708, EC 1.1.1.65). Catalysed by pyridoxine 4-dehydrogenase: C3F35_01170.
* Pyridoxal <=> Pyridoxamine. Pyridoxamine + H2O + Oxygen <=> Pyridoxal + Ammonia + Hydrogen peroxide (R01710, EC 1.4.3.5). Catalysed by pyridoxamine 5'-phosphate oxidase: pdxH.
* Pyridoxal <=> Pyridoxine. Pyridoxine + Oxygen <=> Pyridoxal + Hydrogen peroxide (R01711, EC 1.4.3.5). Catalysed by pyridoxamine 5'-phosphate oxidase: pdxH.
* (R)-S-Lactoylglutathione <=> (R)-Lactate. (R)-S-Lactoylglutathione + H2O <=> Glutathione + (R)-Lactate (R01736, EC 3.1.2.6). Catalysed by hydroxyacylglutathione hydrolase: C3F35_03830, C3F35_07450.
* 2-Keto-D-gluconic acid <=> D-Gluconic acid. D-Gluconic acid + NADP+ <=> 2-Keto-D-gluconic acid + NADPH + H+ (R01739, EC 1.1.1.215). Catalysed by glyoxylate/hydroxypyruvate/2-ketogluconate reductase: C3F35_10830.
* O-Acetyl-L-homoserine <=> L-Homoserine. Acetyl-CoA + L-Homoserine <=> CoA + O-Acetyl-L-homoserine (R01776, EC 2.3.1.31). Catalysed by homoserine O-succinyltransferase/O-acetyltransferase: C3F35_10530.
* Quinate <=> 3-Dehydroquinate. Quinate + PQQ <=> PQQH2 + 3-Dehydroquinate (R01873, EC 1.1.5.8). Catalysed by quinate dehydrogenase (quinone): C3F35_04495, C3F35_22780.
* O-Acetyl-L-homoserine <=> L-Homocysteine. O-Acetyl-L-homoserine + Thiosulfate + Thioredoxin + H+ <=> L-Homocysteine + Sulfite + Thioredoxin disulfide + Acetate (R02026). Catalysed by cystathionine gamma-synthase: C3F35_12375.
* Imidazole-4-acetaldehyde <=> Imidazole-4-acetate. Imidazole-4-acetaldehyde + NAD+ + H2O <=> Imidazole-4-acetate + NADH + H+ (R04065, EC 1.2.1.3). Catalysed by aldehyde dehydrogenase (NAD+): C3F35_08955.
* Mannitol <=> D-Mannitol 1-phosphate. D-Mannitol 1-phosphate + H2O <=> Mannitol + Orthophosphate (R02167, EC 3.1.3.22). Catalysed by mannitol-1-/sugar-/sorbitol-6-phosphatase: C3F35_18940; mannitol-1-/sugar-/sorbitol-6-/2-deoxyglucose-6-phosphatase: C3F35_02105.
* D-Mannitol 1-phosphate <=> D-Fructose 6-phosphate. D-Mannitol 1-phosphate + NAD+ <=> D-Fructose 6-phosphate + NADH + H+ (R00758, EC 1.1.1.17). Catalysed by mannitol-1-phosphate 5-dehydrogenase: C3F35_11010.
* (S)-Lactaldehyde <=> (S)-Lactate. (S)-Lactaldehyde + NAD+ + H2O <=> (S)-Lactate + NADH + H+ (R01446, EC 1.2.1.22). Catalysed by lactaldehyde dehydrogenase / glycolaldehyde dehydrogenase: C3F35_22470.
* (S)-Lactaldehyde <=> Methylglyoxal. (S)-Lactaldehyde + NAD+ <=> Methylglyoxal + NADH + H+ (R10715, EC 1.1.1.6). Catalysed by glycerol dehydrogenase: gldA.
* Arachidonate <=> Phosphatidylcholine. Phosphatidylcholine + H2O <=> 1-Acyl-sn-glycero-3-phosphocholine + Arachidonate (R01317, EC 3.1.1.4). Catalysed by phospholipase A1/A2: C3F35_12795.
* Nicotinamide-beta-riboside <=> Nicotinamide. Nicotinamide-beta-riboside + Orthophosphate <=> Nicotinamide + alpha-D-Ribose 1-phosphate (R02294, EC 2.4.2.1). Catalysed by purine-nucleoside phosphorylase: deoD.
* Nicotinamide-beta-riboside <=> Nicotinamide D-ribonucleotide. Nicotinamide D-ribonucleotide + H2O <=> Nicotinamide-beta-riboside + Orthophosphate (R02323, EC 3.1.3.5). Catalysed by 5'-nucleotidase: C3F35_05280; 5'/3'-nucleotidase: C3F35_16565; 5'-nucleotidase / UDP-sugar diphosphatase: ushA.
* Nicotinamide D-ribonucleotide <=> NAD+. NAD+ + H2O <=> AMP + Nicotinamide D-ribonucleotide (R00103, EC 3.6.1.22, 3.6.1.9). Catalysed by NAD+ diphosphatase: C3F35_10595; nucleoside triphosphate diphosphatase: C3F35_16430.
